One subsystem of KBase model GCF_000019345.1, a genome-scale metabolic model of Ureaplasma parvum serovar 3 str. ATCC 27815: 4 reactions.
The model file names no subsystems; reactions are grouped by the subsystem or pathway that their identifiers have in BiGG, VMH, KEGG or MetaCyc, so a group may be only a fragment of its pathway.

- S-Adenosyl-L-methionine + 2-Demethylmenaquinone 8 -> S-Adenosyl-homocysteine + H+ + Menaquinone 8 in the cytosol. S-adenosylmethione:2-demethylmenaquinone methyltransferase, no gene assigned.
- ATP + L-Tyrosine + L-Cysteine + 1-deoxy-D-xylulose5-phosphate -> H2O + CO2 + PPi + AMP + L-Alanine + 2 H+ + 4-Methyl-5--2-phosphoethyl-thiazole + 4-Hydroxy-benzylalcohol in the cytosol. thiazole phosphate synthesis, no gene assigned.
- NADH + H+ + 2-C-methyl-D-erythritol2-4-cyclodiphosphate -> H2O + NAD + 1-Hydroxy-2-methyl-2-butenyl 4-diphosphate in the cytosol. 2C-methyl-D-erythritol 2,4 cyclodiphosphate dehydratase, no gene assigned.
- 3 Fumarate + ProtoporphyrinogenIX -> 3 Succinate + Protoporphyrin in the cytosol. protoporphyrinogen oxidase (anaerobic) (EC 1.3.3.4), no gene assigned.

Subsystem: Cofactor and Prosthetic Group Biosynthesis